Purine synthesis in Staphylococcus aureus subsp aureus H19
Subsystem of AGORA2 Staphylococcus aureus subsp aureus H19, a genome-scale metabolic model of Staphylococcus aureus subsp aureus H19, version 2.01. It holds 11 reactions and 12 genes.

reaction | equation | compartment | EC | gene rule | PMID
ADSL1r: adenylsuccinate lyase | N6-(1,2-Dicarboxyethyl)-AMP <=> AMP + Fumarate | cytosol | 4.3.2.2 | SAUG_RS18350 | -
ADSL2r: adenylosuccinate lyase | (S)-2-[5-Amino-1-(5-phospho-D-ribosyl)imidazole-4-carboxamido]succinate <=> 5-Amino-1-(5-Phospho-D-ribosyl)imidazole-4-carboxamide + Fumarate | cytosol | 4.3.2.2 | SAUG_RS18350 | -
AICART: Phosphoribosylaminoimidazolecarboxamide Formyltransferase | 10-Formyltetrahydrofolate + 5-Amino-1-(5-Phospho-D-ribosyl)imidazole-4-carboxamide <=> 5-Formamido-1-(5-phospho-D-ribosyl)imidazole-4-carboxamide + 5,6,7,8-Tetrahydrofolate | cytosol | 2.1.2.3 | 585155.3.2346_12.peg | -
IMPC: IMP Cyclohydrolase | H2O + IMP <=> 5-Formamido-1-(5-phospho-D-ribosyl)imidazole-4-carboxamide | cytosol | 2.1.2.3, 3.5.4.10 | 585155.3.2346_12.peg | -
GLUPRT: Glutamine Phosphoribosyldiphosphate Amidotransferase | L-glutamine + H2O + 5-Phospho-alpha-D-ribose 1-diphosphate => L-glutamate + Diphosphate + 5-Phospho-beta-D-ribosylamine | cytosol | 2.4.2.14 | 585155.3.2343.peg | -
PRAGS: phosphoribosylglycinamide synthetase | ATP + Glycine + 5-Phospho-beta-D-ribosylamine => ADP + N1-(5-Phospho-D-ribosyl)glycinamide + H+ + phosphate | cytosol | 6.3.4.13 | 585155.3.2347.peg | -
GARFTi: phosphoribosylglycinamide formyltransferase, irreversible | 10-Formyltetrahydrofolate + N1-(5-Phospho-D-ribosyl)glycinamide => N2-Formyl-N1-(5-phospho-D-ribosyl)glycinamide + H+ + 5,6,7,8-Tetrahydrofolate | cytosol | 2.1.2.2 | 585155.3.2345_3.peg | -
PRFGS: Phosphoribosylformylglycinamidine Synthase | ATP + N2-Formyl-N1-(5-phospho-D-ribosyl)glycinamide + L-glutamine + H2O => ADP + 2-(Formamido)-N1-(5-phospho-D-ribosyl)acetamidine + L-glutamate + H+ + phosphate | cytosol | 6.3.5.3 | 585155.3.2340_7.peg or 585155.3.2341_6.peg or 585155.3.2342_5.peg | -
PRAIS: phosphoribosylaminoimidazole synthase | ATP + 2-(Formamido)-N1-(5-phospho-D-ribosyl)acetamidine => ADP + 5-amino-1-(5-phospho-D-ribosyl)imidazole + 2 H+ + phosphate | cytosol | 6.3.3.1 | 585155.3.2344_8.peg | -
AIRC4: Phosphoribosylaminoimidazole carboxylase | 5-amino-1-(5-phospho-D-ribosyl)imidazole + ATP + Bicarbonate => 5-amino-1-(5-phospho-D-ribosyl)imidazole-4-carboxylate + ADP + H+ + phosphate | cytosol | 4.1.1.21 | 585155.3.2337_22.peg or 585155.3.2338_9.peg | -
PRASCSi: phosphoribosylaminoimidazolesuccinocarboxamide synthase | 5-amino-1-(5-phospho-D-ribosyl)imidazole-4-carboxylate + L-aspartate + ATP => (S)-2-[5-Amino-1-(5-phospho-D-ribosyl)imidazole-4-carboxamido]succinate + ADP + H+ + phosphate | cytosol | 6.3.2.6 | 585155.3.2339_10.peg | -

Genes: SAUG_RS18350, 585155.3.2346_12.peg, 585155.3.2337_22.peg, 585155.3.2338_9.peg, 585155.3.2345_3.peg, 585155.3.2343.peg, 585155.3.2347.peg, 585155.3.2344_8.peg, 585155.3.2339_10.peg, 585155.3.2340_7.peg, 585155.3.2341_6.peg, 585155.3.2342_5.peg